One subsystem of gapseq_com (YunliEricHsieh/IMIC), a genome-scale metabolic model of an organism or community that the file does not name: 3 reactions and 4 genes.
The model file names no subsystems; reactions are grouped by the subsystem or pathway that their identifiers have in BiGG, VMH, KEGG or MetaCyc, so a group may be only a fragment of its pathway.

1. L-threonine acetaldehyde-lyase (glycine-forming)
   L-Threonine-c0 -> Glycine-c0 + Acetaldehyde-c0  (c 8)
   Genes: HLX50_09170

2. L-Allothreonine acetaldehyde-lyase
   Glycine-c0 + Acetaldehyde-c0 -> L-Allothreonine-c0  (c 8)
   Genes: HLX50_04960 or HLX50_04980

3. L-Allothreonine acetaldehyde-lyase
   L-Allothreonine-c0 -> Glycine-c0 + Acetaldehyde-c0  (c 8)
   Genes: HLX50_08295

Genes: HLX50_09170, HLX50_08295, HLX50_04960, HLX50_04980

Subsystem: L-threonine degradation IV